GCF_964248735.1 (pascalaldo/bigg_models_data): NAD Metabolism
Organism: an organism or community that the file does not name
3 reactions and 5 genes.
The model file names no subsystems; reactions are grouped by the subsystem or pathway that their identifiers have in BiGG, VMH, KEGG or MetaCyc, so a group may be only a fragment of its pathway.

- Deamino-NAD+ + H2O -> AMP + 2 H+ + Nicotinate D-ribonucleotide in the cytosol. Deamino-NAD+ nucleotidohydrolase (EC 3.6.1.22, 3.6.1.9), encoded by CLOINNGCF_964248735_10665.
- ATP + Deamino-NAD+ + L-Glutamine + H2O -> AMP + L-Glutamate + H+ + NAD+ + Diphosphate in the cytosol. Nicotinate-mononucleotide adenylyltransferase (EC 6.3.5.1), encoded by CLOINNGCF_964248735_08395 or CLOINNGCF_964248735_12780.
- Phosphate + N Ribosylnicotinamide <-> H+ + Nicotinamide + Alpha-D-Ribose 1-phosphate in the cytosol. Purine nucleoside phosphorylase (EC 2.4.2.1), encoded by CLOINNGCF_964248735_13825 or CLOINNGCF_964248735_16665.

Genes: CLOINNGCF_964248735_10665, CLOINNGCF_964248735_08395, CLOINNGCF_964248735_12780, CLOINNGCF_964248735_13825, CLOINNGCF_964248735_16665